superpathway of glucose and xylose degradation in Lactiplantibacillus plantarum WCFS1
Subsystem of LPL_RA8 (Devlin-Moyer/macaw), a genome-scale metabolic model of Lactiplantibacillus plantarum WCFS1. It holds 7 reactions and 15 genes.

1. phosphoglycerate kinase;3-phosphoglycerate kinase, EC 2.7.2.3
   ATP + 3-phospho-D-glycerate <=> ADP + 3-phospho-D-glyceroyl-phosphate  (system)
   Genes: lp_0790

2. glyceraldehyde-3-phosphate dehydrogenase;glyceraldehyde 3-phosphate dehydrogenase;NAD+-dependent glyceraldehyde-3-phosphate dehydrogenase;NAD-dependent glyceraldehyde-3-phosphate dehydrogenase, EC 1.2.1.12
   D-glyceraldehyde 3-phosphate + NAD+ + phosphate <=> 3-phospho-D-glyceroyl-phosphate + NADH + H+  (system)
   Genes: lp_0789

3. transketolase;D-fructose 6-phosphate:D-glyceraldehyde-3-phosphate glycolaldehydetransferase, EC 2.2.1.1
   D-erythrose 4-phosphate + D-xylulose 5-phosphate <=> beta-D-fructofuranose 6-phosphate + D-glyceraldehyde 3-phosphate  (system)
   Genes: lp_1083 or lp_3135 or lp_3538

4. enolase;phosphoglycerate enolase;phosphopyruvate hydratase, EC 4.2.1.11
   2-phospho-D-glycerate <=> phosphoenolpyruvate + H2O  (system)
   Genes: lp_0792 or lp_1920

5. pyruvate kinase, EC 2.7.1.40
   ADP + phosphoenolpyruvate + H+ => ATP + pyruvate  (system)
   Genes: lp_1897

6. L-lactate dehydrogenase, EC 1.1.1.27
   (S)-lactate + NAD+ <=> NADH + H+ + pyruvate  (system)
   Genes: lp_0350 or lp_0537 or lp_1101 or lp_1245 or lp_2349

7. D-lactate dehydrogenase, EC 1.1.1.28
   NADH + H+ + pyruvate => (R)-lactate + NAD+  (system)
   Genes: lp_0874 or lp_2057

Genes: lp_0790, lp_1083, lp_3135, lp_3538, lp_0792, lp_1920, lp_1897, lp_0789, lp_0350, lp_0537, lp_1101, lp_1245, lp_2349, lp_0874, lp_2057